450.90 (emmamglass/PATHGENN): Pyruvate metabolism
Organism: Legionella longbeachae
12 reactions and 20 genes.
The model file names no subsystems; reactions are grouped by the subsystem or pathway that their identifiers have in BiGG, VMH, KEGG or MetaCyc, so a group may be only a fragment of its pathway.
Gene identifiers with a prefix, such as llo:LLO_1163, appear to be sequence matches in KEGG and can belong to other species.

1. Glyoxalase Ii, EC 3.1.2.6
   (R)-S-Lactoylglutathione + H2O <=> GSH + D-Lactate + H+  (cytosol)
   Genes: llo:LLO_1163 or paef:R50345_12285

2. (R)-S-Lactoylglutathione methylglyoxal-lyase (isomerizing), EC 4.4.1.5
   (R)-S-Lactoylglutathione <=> 2-Oxopropanal + GSH  (cytosol)
   Genes: bme:BMEI0164 or llo:LLO_3427 or mer:MMINT_12530

3. D-Lactate Dehydrogenase, EC 1.1.1.28
   NAD + D-Lactate <=> NADH + Pyruvate + H+  (cytosol)
   Genes: mkn:MKAN_03965

4. 'malic' enzyme, EC 1.1.1.38, 1.1.1.39
   L-Malate + NAD <=> NADH + CO2 + Pyruvate  (cytosol)
   Genes: llo:LLO_0659 or llo:LLO_0429 or llo:LLO_1147

5. ATP:pyruvate, water phosphotransferase, EC 2.7.9.2
   H2O + ATP + Pyruvate => Phosphoenolpyruvate + Phosphate + AMP + 3 H+  (cytosol)
   Genes: mro:MROS_2798 or llo:LLO_2054 or teu:TEU_00670

6. NTP:pyruvate O2-phosphotransferase, EC 2.7.1.40
   NTP + Pyruvate <=> NDP + Phosphoenolpyruvate + H+  (cytosol)
   Genes: llo:LLO_3264

7. Phosphoenolpyruvate Carboxylase, EC 4.1.1.31
   H2O + CO2 + Phosphoenolpyruvate <=> Phosphate + Oxaloacetate + H+  (cytosol)
   Genes: llo:LLO_2986

8. Pyruvate:Ubiquinone Oxidoreductase, EC 1.2.5.1
   Ferricytochrome b1 + H2O + Pyruvate <=> Ferrocytochrome b1 + CO2 + Acetate + 2 H+  (cytosol)
   Genes: llo:LLO_1357

9. ATP:acetate adenylyltransferase, EC 6.2.1.1
   ATP + Acetate => Acetyl adenylate + PPi  (cytosol)
   Genes: lok:Loa_02491 or llo:LLO_3273

10. Acetyl Adenylate:Coa Acetyltransferase, EC 6.2.1.1
   CoA + Acetyl adenylate <=> AMP + Acetyl-CoA + H+  (cytosol)
   Genes: lok:Loa_02491 or llo:LLO_3273

11. Malate Dehydrogenase (Oxaloacetate Decarboxylating) (Nadp+), EC 1.1.1.40
   NADP + L-Malate <=> NADPH + CO2 + Pyruvate  (cytosol)
   Genes: llo:LLO_2561

12. Acylphosphatase, EC 3.6.1.7
   H2O + Acetylphosphate => Phosphate + Acetate + H+  (cytosol)
   Genes: pecq:AD017_30410 or llo:LLO_1028

Genes: llo:LLO_1163, paef:R50345_12285, llo:LLO_0659, llo:LLO_0429, llo:LLO_1147, mro:MROS_2798, llo:LLO_2054, teu:TEU_00670, llo:LLO_1357, lok:Loa_02491, llo:LLO_3273, bme:BMEI0164, llo:LLO_3427, mer:MMINT_12530, pecq:AD017_30410, llo:LLO_1028, llo:LLO_2561, mkn:MKAN_03965, llo:LLO_3264, llo:LLO_2986